Mus musculus (SchroederLabWSU/ecMMU1868-TPS): Propanoate metabolism
Organism: Mus musculus
81 reactions and 40 genes.

1. Acetoacetyl-CoA:acetate CoA-transferase (AACOAT), EC 6.2.1.16
   Acetoacetate + ATP + CoA + 1.95501 prot_Q8K3J7 => Acetoacetyl Coenzyme A + AMP + Diphosphate  (cytoplasm)
   Genes: Aacs

2. Acetate-CoA ligase (ADP-forming) (ACCOAL), EC 6.2.1.13
   ATP + CoA + Propionate + 0.473212 prot_Q8C141 => ADP + Orthophosphate + Propanoyl Coenzyme A  (cytoplasm)
   Genes: Acss2

3. 2-methylcitrate synthase (MCITS), EC 2.3.3.5
   H2O + Oxaloacetate + Propanoyl Coenzyme A + 0.912804 prot_standard => 2-Methylcitrate + CoA + H+  (cytoplasm)

4. Acetate-CoA ligase (AMP-forming) (ACCOALm_EXP_1), EC 6.2.1.17
   ATP [mitochondrion] + CoA [mitochondrion] + Propionate [mitochondrion] + 0.447882 prot_Q3TZ45 [cytoplasm] => AMP [mitochondrion] + Propanoyl Coenzyme A [mitochondrion] + Diphosphate [mitochondrion]
   Genes: Acss1

5. Formation of 2-Methyl-3-Oxo-Valeryl Coa (2M3OVCOAm)
   2 Propanoyl Coenzyme A [mitochondrion] + 0.0138278 prot_Q3TQP7 [cytoplasm] => 2-Methyl-3-Oxo-Valeryl Coenzyme A [mitochondrion] + CoA [mitochondrion]
   Genes: Acat1

6. Formation of 2-Methyl-3-Oxo-Valerate (2M3OVACm)
   2-Methyl-3-Oxo-Valeryl Coenzyme A [mitochondrion] + H2O [mitochondrion] + 0.912804 prot_standard [cytoplasm] => 2-Methyl-3-Oxo-Valerate [mitochondrion] + CoA [mitochondrion] + H+ [mitochondrion]

7. Formation of 2-Methyl-3-Oxo-Valeryl Coa (reversible) (2M3OVCOAm_REV)
   2-Methyl-3-Oxo-Valeryl Coenzyme A [mitochondrion] + CoA [mitochondrion] + 0.0138278 prot_Q3TQP7 [cytoplasm] => 2 Propanoyl Coenzyme A [mitochondrion]
   Genes: Acat1

8. 2 Oxobutanoate dehydrogenase (reversible) (OBDHm_REV)
   CO2 [mitochondrion] + NADH [mitochondrion] + Propanoyl Coenzyme A [mitochondrion] + 0.00341182 prot_A0A0U1RPK5 [cytoplasm] + 0.0168703 prot_Q3TIE8 [cytoplasm] + 0.0132493 prot_Q6P3A8 [cytoplasm] + 0.0164569 prot_Q7TND9 [cytoplasm] => 2-Oxobutanoate [mitochondrion] + CoA [mitochondrion] + NAD+ [mitochondrion]
   Genes: Bckdha and Bckdhb and Dld and Dbt

9. 2 Oxobutanoate dehydrogenase (OBDHm)
   2-Oxobutanoate [mitochondrion] + CoA [mitochondrion] + NAD+ [mitochondrion] + 0.00341182 prot_A0A0U1RPK5 [cytoplasm] + 0.0168703 prot_Q3TIE8 [cytoplasm] + 0.0132493 prot_Q6P3A8 [cytoplasm] + 0.0164569 prot_Q7TND9 [cytoplasm] => CO2 [mitochondrion] + NADH [mitochondrion] + Propanoyl Coenzyme A [mitochondrion]
   Genes: Bckdha and Bckdhb and Dld and Dbt

10. Acetate-CoA ligase (AMP-forming) (ACCOALm_EXP_2), EC 6.2.1.17
   ATP [mitochondrion] + CoA [mitochondrion] + Propionate [mitochondrion] + 0.447072 prot_Q14DH7 [cytoplasm] => AMP [mitochondrion] + Propanoyl Coenzyme A [mitochondrion] + Diphosphate [mitochondrion]
   Genes: Acss3

11. Acetyl-CoA synthase (propionate) (ACS2_EXP_1), EC 6.2.1.17
   ATP + CoA + Propionate + 0.473212 prot_Q8C141 => AMP + Propanoyl Coenzyme A + Diphosphate  (cytoplasm)
   Genes: Acss2

12. Acetyl-CoA synthase (propionate) (ACS2_EXP_2), EC 6.2.1.17
   ATP + CoA + Propionate + 1.95501 prot_Q8K3J7 => AMP + Propanoyl Coenzyme A + Diphosphate  (cytoplasm)
   Genes: Aacs

13. Acetoacetate decarboxylation (irreversible), mitochondrial (ADCim), EC 4.1.1.4
   Acetoacetate [mitochondrion] + H+ [mitochondrion] + 0.912804 prot_standard [cytoplasm] => Acetone [mitochondrion] + CO2 [mitochondrion]

14. 3-hydroxypropanoate:NAD+ oxidoreductase beta-Alanine metabolism / Propanoate metabolism EC:1.1.1.59 (r0365)
   3-Hydroxypropionate [mitochondrion] + NAD+ [mitochondrion] + 0.912804 prot_standard [cytoplasm] => H+ [mitochondrion] + 3-Oxopropanoate [mitochondrion] + NADH [mitochondrion]

15. Methylmalonate-semialdehyde dehydrogenase (acylating) (MMSAD3m), EC 1.2.1.18, 1.2.1.27
   CoA [mitochondrion] + 3-Oxopropanoate [mitochondrion] + NAD+ [mitochondrion] + 1.7579 prot_A0A1Y7VJ32 [cytoplasm] => Acetyl Coenzyme A [mitochondrion] + CO2 [mitochondrion] + NADH [mitochondrion]
   Genes: Aldh6a1

16. 2 HydroxybutyrateNAD oxidoreductase (2HBO_EXP_1), EC 1.1.1.27
   2-Hydroxybutyrate + NAD+ + 0.0422433 prot_Q8BVP2 => 2-Oxobutanoate + H+ + NADH  (cytoplasm)
   Genes: Ldhal6b

17. 2 HydroxybutyrateNAD oxidoreductase (reversible) (2HBO_REV_EXP_1), EC 1.1.1.27
   2-Oxobutanoate + H+ + NADH + 0.0422433 prot_Q8BVP2 => 2-Hydroxybutyrate + NAD+  (cytoplasm)
   Genes: Ldhal6b

18. 2 HydroxybutyrateNAD oxidoreductase (2HBO_EXP_2), EC 1.1.1.27
   2-Hydroxybutyrate + NAD+ + 0.0252944 prot_D3YVR7 => 2-Oxobutanoate + H+ + NADH  (cytoplasm)
   Genes: Ldhc

19. 2 HydroxybutyrateNAD oxidoreductase (reversible) (2HBO_REV_EXP_2), EC 1.1.1.27
   2-Oxobutanoate + H+ + NADH + 0.0252944 prot_D3YVR7 => 2-Hydroxybutyrate + NAD+  (cytoplasm)
   Genes: Ldhc

20. 2 HydroxybutyrateNAD oxidoreductase (2HBO_EXP_3), EC 1.1.1.27
   2-Hydroxybutyrate + NAD+ + 1.2013 prot_A0A140LHE8 => 2-Oxobutanoate + H+ + NADH  (cytoplasm)
   Genes: Uevld

21. 2 HydroxybutyrateNAD oxidoreductase (reversible) (2HBO_REV_EXP_3), EC 1.1.1.27
   2-Oxobutanoate + H+ + NADH + 0.0975639 prot_A0A140LHE8 => 2-Hydroxybutyrate + NAD+  (cytoplasm)
   Genes: Uevld

22. 2 HydroxybutyrateNAD oxidoreductase (2HBO_EXP_4), EC 1.1.1.27
   2-Hydroxybutyrate + NAD+ + 0.0212487 prot_A0A0N4SVV8 + 0.0221931 prot_A0A1B0GQX5 => 2-Oxobutanoate + H+ + NADH  (cytoplasm)
   Genes: Ldhb and Ldha

23. 2 HydroxybutyrateNAD oxidoreductase (reversible) (2HBO_REV_EXP_4), EC 1.1.1.27
   2-Oxobutanoate + H+ + NADH + 0.0212487 prot_A0A0N4SVV8 + 0.0221931 prot_A0A1B0GQX5 => 2-Hydroxybutyrate + NAD+  (cytoplasm)
   Genes: Ldhb and Ldha

24. 2 HydroxybutyrateNAD oxidoreductase (2HBO_EXP_5), EC 1.1.1.27
   2-Hydroxybutyrate + NAD+ + 0.0221931 prot_A0A1B0GQX5 => 2-Oxobutanoate + H+ + NADH  (cytoplasm)
   Genes: Ldha

25. 2 HydroxybutyrateNAD oxidoreductase (reversible) (2HBO_REV_EXP_5), EC 1.1.1.27
   2-Oxobutanoate + H+ + NADH + 0.0221931 prot_A0A1B0GQX5 => 2-Hydroxybutyrate + NAD+  (cytoplasm)
   Genes: Ldha

26. 2 HydroxybutyrateNAD oxidoreductase (2HBO_EXP_6), EC 1.1.1.27
   2-Hydroxybutyrate + NAD+ + 0.0212487 prot_A0A0N4SVV8 => 2-Oxobutanoate + H+ + NADH  (cytoplasm)
   Genes: Ldhb

27. 2 HydroxybutyrateNAD oxidoreductase (reversible) (2HBO_REV_EXP_6), EC 1.1.1.27
   2-Oxobutanoate + H+ + NADH + 0.0212487 prot_A0A0N4SVV8 => 2-Hydroxybutyrate + NAD+  (cytoplasm)
   Genes: Ldhb

28. Formation of 2-Methyl-3-Hydroxy-Valerate (2M3HVACc)
   2-Methyl-3-Oxo-Valerate + H+ + NADH + 0.912804 prot_standard => 2-Methyl-3-Hydroxy-Valerate + NAD+  (cytoplasm)

29. Formation of 2-Methyl-3-Hydroxy-Valerate (reversible) (2M3HVACc_REV)
   2-Methyl-3-Hydroxy-Valerate + NAD+ + 0.912804 prot_standard => 2-Methyl-3-Oxo-Valerate + H+ + NADH  (cytoplasm)

30. 3-Oxopropionyl Coenzyme A:NAD+ Oxidoreductase (HMR_9803)
   2 H+ [mitochondrion] + Malonyl Coenzyme A [mitochondrion] + NADPH [mitochondrion] + 0.912804 prot_standard [cytoplasm] => 3-Oxopropionyl Coenzyme A [mitochondrion] + H2O [mitochondrion] + NADP+ [mitochondrion]

31. 3-Oxopropionyl Coenzyme A:NAD+ Oxidoreductase (reversible) (HMR_9803_REV)
   3-Oxopropionyl Coenzyme A [mitochondrion] + H2O [mitochondrion] + NADP+ [mitochondrion] + 0.912804 prot_standard [cytoplasm] => 2 H+ [mitochondrion] + Malonyl Coenzyme A [mitochondrion] + NADPH [mitochondrion]

32. HMR 9804 (reversible) (HMR_9804_REV_EXP_1)
   3-Oxopropionyl Coenzyme A [mitochondrion] + H+ [mitochondrion] + NADPH [mitochondrion] + 1.68569 prot_Q4FZG0 [cytoplasm] => 3-Hydroxypropanoyl Coenzyme A [mitochondrion] + NADP+ [mitochondrion]
   Genes: Hsd17b14

33. HMR 9804 (HMR_9804_EXP_1)
   3-Hydroxypropanoyl Coenzyme A [mitochondrion] + NADP+ [mitochondrion] + 8.24252 prot_Q4FZG0 [cytoplasm] => 3-Oxopropionyl Coenzyme A [mitochondrion] + H+ [mitochondrion] + NADPH [mitochondrion]
   Genes: Hsd17b14

34. HMR 9804 (reversible) (HMR_9804_REV_EXP_10)
   3-Oxopropionyl Coenzyme A [mitochondrion] + H+ [mitochondrion] + NADPH [mitochondrion] + 0.610709 prot_A0A0J9YTW3 [cytoplasm] => 3-Hydroxypropanoyl Coenzyme A [mitochondrion] + NADP+ [mitochondrion]
   Genes: Ctbp1

35. HMR 9804 (HMR_9804_EXP_10)
   3-Hydroxypropanoyl Coenzyme A [mitochondrion] + NADP+ [mitochondrion] + 1.19002 prot_A0A0J9YTW3 [cytoplasm] => 3-Oxopropionyl Coenzyme A [mitochondrion] + H+ [mitochondrion] + NADPH [mitochondrion]
   Genes: Ctbp1

36. HMR 9804 (reversible) (HMR_9804_REV_EXP_11)
   3-Oxopropionyl Coenzyme A [mitochondrion] + H+ [mitochondrion] + NADPH [mitochondrion] + 33.763 prot_Q8CEE7 [cytoplasm] => 3-Hydroxypropanoyl Coenzyme A [mitochondrion] + NADP+ [mitochondrion]
   Genes: Rdh13

37. HMR 9804 (HMR_9804_EXP_11)
   3-Hydroxypropanoyl Coenzyme A [mitochondrion] + NADP+ [mitochondrion] + 33.763 prot_Q8CEE7 [cytoplasm] => 3-Oxopropionyl Coenzyme A [mitochondrion] + H+ [mitochondrion] + NADPH [mitochondrion]
   Genes: Rdh13

38. HMR 9804 (reversible) (HMR_9804_REV_EXP_12)
   3-Oxopropionyl Coenzyme A [mitochondrion] + H+ [mitochondrion] + NADPH [mitochondrion] + 0.00556561 prot_G3UWD3 [cytoplasm] => 3-Hydroxypropanoyl Coenzyme A [mitochondrion] + NADP+ [mitochondrion]
   Genes: Bdh2

39. HMR 9804 (HMR_9804_EXP_12)
   3-Hydroxypropanoyl Coenzyme A [mitochondrion] + NADP+ [mitochondrion] + 0.00556561 prot_G3UWD3 [cytoplasm] => 3-Oxopropionyl Coenzyme A [mitochondrion] + H+ [mitochondrion] + NADPH [mitochondrion]
   Genes: Bdh2

40. HMR 9804 (reversible) (HMR_9804_REV_EXP_13)
   3-Oxopropionyl Coenzyme A [mitochondrion] + H+ [mitochondrion] + NADPH [mitochondrion] + 1.74997 prot_Q8K3P0 [cytoplasm] => 3-Hydroxypropanoyl Coenzyme A [mitochondrion] + NADP+ [mitochondrion]
   Genes: Sdr9c7

41. HMR 9804 (HMR_9804_EXP_13)
   3-Hydroxypropanoyl Coenzyme A [mitochondrion] + NADP+ [mitochondrion] + 1.9537 prot_Q8K3P0 [cytoplasm] => 3-Oxopropionyl Coenzyme A [mitochondrion] + H+ [mitochondrion] + NADPH [mitochondrion]
   Genes: Sdr9c7

42. HMR 9804 (reversible) (HMR_9804_REV_EXP_14)
   3-Oxopropionyl Coenzyme A [mitochondrion] + H+ [mitochondrion] + NADPH [mitochondrion] + 474.903 prot_Q7TQA3 [cytoplasm] => 3-Hydroxypropanoyl Coenzyme A [mitochondrion] + NADP+ [mitochondrion]
   Genes: Sdr16c5

43. HMR 9804 (HMR_9804_EXP_14)
   3-Hydroxypropanoyl Coenzyme A [mitochondrion] + NADP+ [mitochondrion] + 474.903 prot_Q7TQA3 [cytoplasm] => 3-Oxopropionyl Coenzyme A [mitochondrion] + H+ [mitochondrion] + NADPH [mitochondrion]
   Genes: Sdr16c5

44. HMR 9804 (reversible) (HMR_9804_REV_EXP_15)
   3-Oxopropionyl Coenzyme A [mitochondrion] + H+ [mitochondrion] + NADPH [mitochondrion] + 1.12049 prot_P51661 [cytoplasm] => 3-Hydroxypropanoyl Coenzyme A [mitochondrion] + NADP+ [mitochondrion]
   Genes: Hsd11b2

45. HMR 9804 (HMR_9804_EXP_15)
   3-Hydroxypropanoyl Coenzyme A [mitochondrion] + NADP+ [mitochondrion] + 1.96101 prot_P51661 [cytoplasm] => 3-Oxopropionyl Coenzyme A [mitochondrion] + H+ [mitochondrion] + NADPH [mitochondrion]
   Genes: Hsd11b2

46. HMR 9804 (reversible) (HMR_9804_REV_EXP_16)
   3-Oxopropionyl Coenzyme A + H+ + NADPH => 3-Hydroxypropanoyl Coenzyme A + NADP+  (mitochondrion)
   Genes: Sdr42e2

47. HMR 9804 (HMR_9804_EXP_16)
   3-Hydroxypropanoyl Coenzyme A + NADP+ => 3-Oxopropionyl Coenzyme A + H+ + NADPH  (mitochondrion)
   Genes: Sdr42e2

48. HMR 9804 (reversible) (HMR_9804_REV_EXP_17)
   3-Oxopropionyl Coenzyme A [mitochondrion] + H+ [mitochondrion] + NADPH [mitochondrion] + 0.479935 prot_G3UXV3 [cytoplasm] => 3-Hydroxypropanoyl Coenzyme A [mitochondrion] + NADP+ [mitochondrion]
   Genes: Sdr42e1

49. HMR 9804 (HMR_9804_EXP_17)
   3-Hydroxypropanoyl Coenzyme A [mitochondrion] + NADP+ [mitochondrion] + 1.0319 prot_G3UXV3 [cytoplasm] => 3-Oxopropionyl Coenzyme A [mitochondrion] + H+ [mitochondrion] + NADPH [mitochondrion]
   Genes: Sdr42e1

50. HMR 9804 (reversible) (HMR_9804_REV_EXP_18)
   3-Oxopropionyl Coenzyme A [mitochondrion] + H+ [mitochondrion] + NADPH [mitochondrion] + 19.1493 prot_Q91WL8 [cytoplasm] => 3-Hydroxypropanoyl Coenzyme A [mitochondrion] + NADP+ [mitochondrion]
   Genes: Wwox

51. HMR 9804 (HMR_9804_EXP_18)
   3-Hydroxypropanoyl Coenzyme A [mitochondrion] + NADP+ [mitochondrion] + 18.3029 prot_Q91WL8 [cytoplasm] => 3-Oxopropionyl Coenzyme A [mitochondrion] + H+ [mitochondrion] + NADPH [mitochondrion]
   Genes: Wwox

52. HMR 9804 (reversible) (HMR_9804_REV_EXP_19)
   3-Oxopropionyl Coenzyme A [mitochondrion] + H+ [mitochondrion] + NADPH [mitochondrion] + 23.2071 prot_Q91WR5 [cytoplasm] => 3-Hydroxypropanoyl Coenzyme A [mitochondrion] + NADP+ [mitochondrion]
   Genes: Akr1c21

53. HMR 9804 (HMR_9804_EXP_19)
   3-Hydroxypropanoyl Coenzyme A [mitochondrion] + NADP+ [mitochondrion] + 20.1052 prot_Q91WR5 [cytoplasm] => 3-Oxopropionyl Coenzyme A [mitochondrion] + H+ [mitochondrion] + NADPH [mitochondrion]
   Genes: Akr1c21

54. HMR 9804 (reversible) (HMR_9804_REV_EXP_2)
   3-Oxopropionyl Coenzyme A [mitochondrion] + H+ [mitochondrion] + NADPH [mitochondrion] + 59.3856 prot_D3Z3X1 [cytoplasm] => 3-Hydroxypropanoyl Coenzyme A [mitochondrion] + NADP+ [mitochondrion]
   Genes: Hsd3b7

55. HMR 9804 (HMR_9804_EXP_2)
   3-Hydroxypropanoyl Coenzyme A [mitochondrion] + NADP+ [mitochondrion] + 59.3856 prot_D3Z3X1 [cytoplasm] => 3-Oxopropionyl Coenzyme A [mitochondrion] + H+ [mitochondrion] + NADPH [mitochondrion]
   Genes: Hsd3b7

56. HMR 9804 (reversible) (HMR_9804_REV_EXP_20)
   3-Oxopropionyl Coenzyme A [mitochondrion] + H+ [mitochondrion] + NADPH [mitochondrion] + 1.71196 prot_A0A0G2JDX2 [cytoplasm] => 3-Hydroxypropanoyl Coenzyme A [mitochondrion] + NADP+ [mitochondrion]
   Genes: Adh5

57. HMR 9804 (HMR_9804_EXP_20)
   3-Hydroxypropanoyl Coenzyme A [mitochondrion] + NADP+ [mitochondrion] + 4.61104 prot_A0A0G2JDX2 [cytoplasm] => 3-Oxopropionyl Coenzyme A [mitochondrion] + H+ [mitochondrion] + NADPH [mitochondrion]
   Genes: Adh5

58. HMR 9804 (reversible) (HMR_9804_REV_EXP_21)
   3-Oxopropionyl Coenzyme A [mitochondrion] + H+ [mitochondrion] + NADPH [mitochondrion] + 0.0701651 prot_P45377 [cytoplasm] => 3-Hydroxypropanoyl Coenzyme A [mitochondrion] + NADP+ [mitochondrion]
   Genes: Akr1b8

59. HMR 9804 (HMR_9804_EXP_21)
   3-Hydroxypropanoyl Coenzyme A [mitochondrion] + NADP+ [mitochondrion] + 0.0701651 prot_P45377 [cytoplasm] => 3-Oxopropionyl Coenzyme A [mitochondrion] + H+ [mitochondrion] + NADPH [mitochondrion]
   Genes: Akr1b8

60. HMR 9804 (reversible) (HMR_9804_REV_EXP_22)
   3-Oxopropionyl Coenzyme A [mitochondrion] + H+ [mitochondrion] + NADPH [mitochondrion] + 2.17467 prot_Q9EQ06 [cytoplasm] => 3-Hydroxypropanoyl Coenzyme A [mitochondrion] + NADP+ [mitochondrion]
   Genes: Hsd17b11

61. HMR 9804 (HMR_9804_EXP_22)
   3-Hydroxypropanoyl Coenzyme A [mitochondrion] + NADP+ [mitochondrion] + 2.17467 prot_Q9EQ06 [cytoplasm] => 3-Oxopropionyl Coenzyme A [mitochondrion] + H+ [mitochondrion] + NADPH [mitochondrion]
   Genes: Hsd17b11

62. HMR 9804 (reversible) (HMR_9804_REV_EXP_23)
   3-Oxopropionyl Coenzyme A [mitochondrion] + H+ [mitochondrion] + NADPH [mitochondrion] + 197.483 prot_A0A1Y7VNR7 [cytoplasm] => 3-Hydroxypropanoyl Coenzyme A [mitochondrion] + NADP+ [mitochondrion]
   Genes: Akr1c6

63. HMR 9804 (HMR_9804_EXP_23)
   3-Hydroxypropanoyl Coenzyme A [mitochondrion] + NADP+ [mitochondrion] + 111.258 prot_A0A1Y7VNR7 [cytoplasm] => 3-Oxopropionyl Coenzyme A [mitochondrion] + H+ [mitochondrion] + NADPH [mitochondrion]
   Genes: Akr1c6

64. HMR 9804 (reversible) (HMR_9804_REV_EXP_24)
   3-Oxopropionyl Coenzyme A [mitochondrion] + H+ [mitochondrion] + NADPH [mitochondrion] + 1.51923 prot_Q8R318 [cytoplasm] => 3-Hydroxypropanoyl Coenzyme A [mitochondrion] + NADP+ [mitochondrion]
   Genes: Akr1b10

65. HMR 9804 (HMR_9804_EXP_24)
   3-Hydroxypropanoyl Coenzyme A [mitochondrion] + NADP+ [mitochondrion] + 1.34837 prot_Q8R318 [cytoplasm] => 3-Oxopropionyl Coenzyme A [mitochondrion] + H+ [mitochondrion] + NADPH [mitochondrion]
   Genes: Akr1b10

66. HMR 9804 (reversible) (HMR_9804_REV_EXP_25)
   3-Oxopropionyl Coenzyme A [mitochondrion] + H+ [mitochondrion] + NADPH [mitochondrion] + 0.31911 prot_Q3UQM5 [cytoplasm] => 3-Hydroxypropanoyl Coenzyme A [mitochondrion] + NADP+ [mitochondrion]
   Genes: Rdh14

67. HMR 9804 (HMR_9804_EXP_25)
   3-Hydroxypropanoyl Coenzyme A [mitochondrion] + NADP+ [mitochondrion] + 0.384411 prot_Q3UQM5 [cytoplasm] => 3-Oxopropionyl Coenzyme A [mitochondrion] + H+ [mitochondrion] + NADPH [mitochondrion]
   Genes: Rdh14

68. HMR 9804 (reversible) (HMR_9804_REV_EXP_3)
   3-Oxopropionyl Coenzyme A [mitochondrion] + H+ [mitochondrion] + NADPH [mitochondrion] + 0.0339386 prot_Q149L0 [cytoplasm] => 3-Hydroxypropanoyl Coenzyme A [mitochondrion] + NADP+ [mitochondrion]
   Genes: Dhrs2

69. HMR 9804 (HMR_9804_EXP_3)
   3-Hydroxypropanoyl Coenzyme A [mitochondrion] + NADP+ [mitochondrion] + 0.0339386 prot_Q149L0 [cytoplasm] => 3-Oxopropionyl Coenzyme A [mitochondrion] + H+ [mitochondrion] + NADPH [mitochondrion]
   Genes: Dhrs2

70. HMR 9804 (reversible) (HMR_9804_REV_EXP_4)
   3-Oxopropionyl Coenzyme A [mitochondrion] + H+ [mitochondrion] + NADPH [mitochondrion] + 0.506162 prot_Q3U816 [cytoplasm] => 3-Hydroxypropanoyl Coenzyme A [mitochondrion] + NADP+ [mitochondrion]
   Genes: Htatip2

71. HMR 9804 (HMR_9804_EXP_4)
   3-Hydroxypropanoyl Coenzyme A [mitochondrion] + NADP+ [mitochondrion] + 0.826143 prot_Q3U816 [cytoplasm] => 3-Oxopropionyl Coenzyme A [mitochondrion] + H+ [mitochondrion] + NADPH [mitochondrion]
   Genes: Htatip2

72. HMR 9804 (reversible) (HMR_9804_REV_EXP_5)
   3-Oxopropionyl Coenzyme A [mitochondrion] + H+ [mitochondrion] + NADPH [mitochondrion] + 0.529411 prot_A0A068BEQ2 [cytoplasm] => 3-Hydroxypropanoyl Coenzyme A [mitochondrion] + NADP+ [mitochondrion]
   Genes: Hsd17b8

73. HMR 9804 (HMR_9804_EXP_5)
   3-Hydroxypropanoyl Coenzyme A [mitochondrion] + NADP+ [mitochondrion] + 1.06725 prot_A0A068BEQ2 [cytoplasm] => 3-Oxopropionyl Coenzyme A [mitochondrion] + H+ [mitochondrion] + NADPH [mitochondrion]
   Genes: Hsd17b8

74. HMR 9804 (reversible) (HMR_9804_REV_EXP_6)
   3-Oxopropionyl Coenzyme A [mitochondrion] + H+ [mitochondrion] + NADPH [mitochondrion] + 35.2546 prot_Q8VCH7 [cytoplasm] => 3-Hydroxypropanoyl Coenzyme A [mitochondrion] + NADP+ [mitochondrion]
   Genes: Rdh10

75. HMR 9804 (HMR_9804_EXP_6)
   3-Hydroxypropanoyl Coenzyme A [mitochondrion] + NADP+ [mitochondrion] + 35.2546 prot_Q8VCH7 [cytoplasm] => 3-Oxopropionyl Coenzyme A [mitochondrion] + H+ [mitochondrion] + NADPH [mitochondrion]
   Genes: Rdh10

76. HMR 9804 (reversible) (HMR_9804_REV_EXP_7)
   3-Oxopropionyl Coenzyme A [mitochondrion] + H+ [mitochondrion] + NADPH [mitochondrion] + 2.32074 prot_Q5F204 [cytoplasm] => 3-Hydroxypropanoyl Coenzyme A [mitochondrion] + NADP+ [mitochondrion]
   Genes: Mdh1b

77. HMR 9804 (HMR_9804_EXP_7)
   3-Hydroxypropanoyl Coenzyme A [mitochondrion] + NADP+ [mitochondrion] + 2.67221 prot_Q5F204 [cytoplasm] => 3-Oxopropionyl Coenzyme A [mitochondrion] + H+ [mitochondrion] + NADPH [mitochondrion]
   Genes: Mdh1b

78. HMR 9804 (reversible) (HMR_9804_REV_EXP_8)
   3-Oxopropionyl Coenzyme A [mitochondrion] + H+ [mitochondrion] + NADPH [mitochondrion] + 31.3778 prot_A0A0R4J1M3 [cytoplasm] => 3-Hydroxypropanoyl Coenzyme A [mitochondrion] + NADP+ [mitochondrion]
   Genes: Rdh12

79. HMR 9804 (HMR_9804_EXP_8)
   3-Hydroxypropanoyl Coenzyme A [mitochondrion] + NADP+ [mitochondrion] + 31.3778 prot_A0A0R4J1M3 [cytoplasm] => 3-Oxopropionyl Coenzyme A [mitochondrion] + H+ [mitochondrion] + NADPH [mitochondrion]
   Genes: Rdh12

80. HMR 9804 (reversible) (HMR_9804_REV_EXP_9)
   3-Oxopropionyl Coenzyme A [mitochondrion] + H+ [mitochondrion] + NADPH [mitochondrion] + 0.217593 prot_D3Z6C4 [cytoplasm] => 3-Hydroxypropanoyl Coenzyme A [mitochondrion] + NADP+ [mitochondrion]
   Genes: Cbr4

81. HMR 9804 (HMR_9804_EXP_9)
   3-Hydroxypropanoyl Coenzyme A [mitochondrion] + NADP+ [mitochondrion] + 0.519866 prot_D3Z6C4 [cytoplasm] => 3-Oxopropionyl Coenzyme A [mitochondrion] + H+ [mitochondrion] + NADPH [mitochondrion]
   Genes: Cbr4